Ubiquinone and other terpenoid-quinone biosynthesis in Saccharomyces cerevisiae S288C
Subsystem of The Consensus Genome-Scale Metabolic Model of Yeast (hongzhonglu/digital_cell_course), a genome-scale metabolic model of Saccharomyces cerevisiae S288C. It holds 4 reactions and 2 genes.

reaction | equation | compartment | EC | gene rule | PMID
r_0043: 3-hexaprenyl-4,5-dihydroxybenzoate hydroxylase | 3-hexaprenyl-4-hydroxybenzoic acid + 0.5 oxygen => 3-hexaprenyl-4,5-dihydroxybenzoic acid | cytoplasm | - | YAH1 or ARH1 | 15792955
r_0070: 4-hydroxybenzoate formation | 4-hydroxybenzoyl-CoA + H2O => 4-hydroxybenzoate + CoA + H+ | mitochondrion | - | - | 11583838
r_0461: geranylgeranyltranstransferase | geranylgeranyl diphosphate + isopentenyl diphosphate => diphosphate + pentaprenyl diphosphate | cytoplasm | - | - | 15792955
r_1685: chorismate pyruvate lyase | chorismate => 4-hydroxybenzoate + pyruvate | cytoplasm | - | - | -